One subsystem of EMBL GEMs Gemella sanguinis ATCC 700632, a genome-scale metabolic model of Gemella sanguinis ATCC 700632: 7 reactions and 4 genes.
The model file names no subsystems; reactions are grouped by the subsystem or pathway that their identifiers have in BiGG, VMH, KEGG or MetaCyc, so a group may be only a fragment of its pathway.

reaction | equation | compartment | EC | gene rule | PMID
Tetrahydrodipicolinate acetyltransferase | Acetyl-CoA + H2O + 2,3,4,5-Tetrahydrodipicolinate => CoA + N Acetyl L 2 amino 6 oxopimelate | cytosol | 2.3.1.-, 2.3.1.89 | dapD [WP_006363624_1] | -
Acetyl L L diaminopimelate aminotransferase | L-Glutamate + N Acetyl L 2 amino 6 oxopimelate => 2-Oxoglutarate + N6 Acetyl LL 2 6 diaminopimelate | cytosol | - | ACWOBU_RS02920 [WP_031550243_1] | -
N6 acetyl LL 2 6 diaminoheptanedioate amidohydrolase | H2O + N6 Acetyl LL 2 6 diaminopimelate <=> LL-2,6-Diaminoheptanedioate + Acetate | cytosol | - | - | -
L methionine S oxide reductase  trdrd | Reduced thioredoxin + L Methionine S oxide => H2O + L-Methionine + Oxidized thioredoxin | cytosol | 1.8.4.13, 1.8.4.14 | - | -
L methionine R oxide  H2O2 | Hydrogen peroxide + L-Methionine => H2O + L methionine R oxide | cytosol | - | msrB [WP_031551358_1] | -
L methionine R oxide reductase  trdrd | Reduced thioredoxin + L methionine R oxide => H2O + L-Methionine + Oxidized thioredoxin | cytosol | - | msrB [WP_031551358_1] | -
O succinylhomoserine lyase  methanethiol | O-Succinyl-L-homoserine + Methanethiol => H+ + L-Methionine + Succinate | cytosol | 4.2.99.9 | ACWOBU_RS03850 [WP_031551752_1] | -

Subsystem: Amino acids and related molecules